One subsystem of bin86.mdl (vicru93/Community-scale-metabolic-modelling-in-AD), a genome-scale metabolic model of an organism or community that the file does not name: 21 reactions and 6 genes.
The model file names no subsystems; reactions are grouped by the subsystem or pathway that their identifiers have in BiGG, VMH, KEGG or MetaCyc, so a group may be only a fragment of its pathway.

- NADP + R-3-hydroxypalmitoyl-acyl-carrierprotein- ⇌ NADPH + 3-oxohexadecanoyl-acp in the cytosol. (3R)-3-Hydroxypalmitoyl-[acyl-carrier-protein]:NADP+ oxidoreductase (EC 2.3.1.86, 1.1.1.100, 2.3.1.85), encoded by bin86.fa_assembly.RAST.CDS.170_mRNA and bin86.fa_assembly.RAST.CDS.170.
- NADP + D-3-Hydroxydodecanoyl-[acp] ⇌ NADPH + 3-oxododecanoyl-acp in the cytosol. (3R)-3-Hydroxydodecanoyl-[acyl-carrier-protein]:NADP+ oxidoreductase (EC 2.3.1.86, 1.1.1.100, 2.3.1.85), encoded by bin86.fa_assembly.RAST.CDS.170_mRNA and bin86.fa_assembly.RAST.CDS.170.
- NADP + (R)-3-Hydroxydecanoyl-[acyl-carrier protein] ⇌ NADPH + H+ + 3-oxodecanoyl-acp in the cytosol. (3R)-3-Hydroxydecanoyl-[acyl-carrier-protein]:NADP+ oxidoreductase (EC 2.3.1.86, 1.1.1.100, 2.3.1.85), encoded by bin86.fa_assembly.RAST.CDS.170_mRNA and bin86.fa_assembly.RAST.CDS.170.
- NADP + D-3-Hydroxyhexanoyl-[acp] ⇌ NADPH + 3-Oxohexanoyl-[acp] in the cytosol. (3R)-3-Hydroxyhexanoyl-[acyl-carrier-protein]:NADP+ oxidoreductase (EC 2.3.1.86, 1.1.1.100, 2.3.1.85), encoded by bin86.fa_assembly.RAST.CDS.170_mRNA and bin86.fa_assembly.RAST.CDS.170.
- NADP + (R)-3-Hydroxybutanoyl-[acyl-carrier protein] ⇌ NADPH + Acetoacetyl-ACP in the cytosol. (3R)-3-Hydroxybutanoyl-[acyl-carrier protein]:NADP+ oxidoreductase (EC 2.3.1.86, 1.1.1.100, 2.3.1.85), encoded by bin86.fa_assembly.RAST.CDS.170_mRNA and bin86.fa_assembly.RAST.CDS.170.
- NADP + HMA ⇌ NADPH + 3-oxotetradecanoyl-acp in the cytosol. (3R)-3-Hydroxytetradecanoyl-[acyl-carrier-protein]:NADP+ oxidoreductase (EC 2.3.1.86, 1.1.1.100, 2.3.1.85), encoded by bin86.fa_assembly.RAST.CDS.170_mRNA and bin86.fa_assembly.RAST.CDS.170.
- NADP + (R)-3-Hydroxyoctanoyl-[acyl-carrier protein] ⇌ NADPH + H+ + 3-oxooctanoyl-acp in the cytosol. (3R)-3-Hydroxyoctanoyl-[acyl-carrier-protein]:NADP+ oxidoreductase (EC 2.3.1.86, 1.1.1.100, 2.3.1.85), encoded by bin86.fa_assembly.RAST.CDS.170_mRNA and bin86.fa_assembly.RAST.CDS.170.
- D-3-Hydroxydodecanoyl-[acp] → H2O + (2E)-Dodecenoyl-[acp] in the cytosol. (3R)-3-Hydroxybutanoyl-[acyl-carrier-protein] hydro-lyase (EC 2.3.1.85, 4.2.1.59, 4.2.1.61, 4.2.1.60, 4.2.1.58, 2.3.1.86), no gene assigned.
- (2E)-Dodecenoyl-[acp] + NADH + 2 H+ → NAD + Dodecanoyl-ACP in the cytosol. Dodecanoyl-[acyl-carrier protein]:malonyl-CoA C-acyltransferase(decarboxylating, oxoacyl- and enoyl-reducing) (EC 2.3.1.86, 1.3.1.9), no gene assigned.
- Dodecanoyl-ACP + Malonyl-acyl-carrierprotein- → CO2 + 3-oxotetradecanoyl-acp + ACP in the cytosol. dodecanoyl-[acyl-carrier-protein]:malonyl-[acyl-carrier-protein] C-acyltransferase (decarboxylating) (EC 2.3.1.85, 2.3.1.41, 2.3.1.180, 2.3.1.86, 2.3.1.179), encoded by bin86.fa_assembly.RAST.CDS.752 and bin86.fa_assembly.RAST.CDS.752_mRNA.
- H+ + Malonyl-CoA + ACP ⇌ CoA + Malonyl-acyl-carrierprotein- in the cytosol. Malonyl-CoA:[acyl-carrier-protein] S-malonyltransferase (EC 2.3.1.86, 2.3.1.39, 2.3.1.85), encoded by bin86.fa_assembly.RAST.CDS.215 and bin86.fa_assembly.RAST.CDS.215_mRNA.
- Butyryl-ACP + Malonyl-acyl-carrierprotein- → CO2 + 3-Oxohexanoyl-[acp] + ACP in the cytosol. butyryl-[acyl-carrier protein]:malonyl-[acyl-carrier-protein] C-acyltransferase (decarboxylating) (EC 2.3.1.85, 2.3.1.41, 2.3.1.180, 2.3.1.86, 2.3.1.179), encoded by bin86.fa_assembly.RAST.CDS.752 and bin86.fa_assembly.RAST.CDS.752_mRNA.
- Acetyl-CoA + ACP ⇌ CoA + Acetyl-ACP in the cytosol. acetyl-CoA:[acyl-carrier-protein] S-acetyltransferase (EC 2.3.1.85, 2.3.1.180, 2.3.1.38, 2.3.1.86, 2.3.1.179), encoded by bin86.fa_assembly.RAST.CDS.215 and bin86.fa_assembly.RAST.CDS.215_mRNA.
- Malonyl-acyl-carrierprotein- + Acetyl-ACP → CO2 + Acetoacetyl-ACP + ACP in the cytosol. Acyl-[acyl-carrier-protein]:malonyl-[acyl-carrier-protein] C-acyltransferase (decarboxylating) (EC 2.3.1.85, 2.3.1.41, 2.3.1.180, 2.3.1.86, 2.3.1.179), encoded by bin86.fa_assembly.RAST.CDS.752 and bin86.fa_assembly.RAST.CDS.752_mRNA.
- 6 NADPH + 6 H+ + 3 Malonyl-acyl-carrierprotein- + Acetyl-ACP → 3 H2O + 6 NADP + 3 CO2 + Octanoyl-ACP + 3 ACP in the cytosol. fatty acyl-ACP synthase (n-C8:0ACP), mitochondrial, lumped reaction, no gene assigned.
- Octanoyl-ACP + Malonyl-acyl-carrierprotein- → CO2 + 3-oxodecanoyl-acp + ACP in the cytosol. Octanoyl-[acyl-carrier protein]:malonyl-[acyl-carrier-protein] C-acyltransferase (decarboxylating) (EC 2.3.1.85, 2.3.1.41, 2.3.1.180, 2.3.1.86, 2.3.1.179), encoded by bin86.fa_assembly.RAST.CDS.752 and bin86.fa_assembly.RAST.CDS.752_mRNA.
- 2 NADPH + 2 H+ + Octanoyl-ACP + Malonyl-acyl-carrierprotein- → H2O + 2 NADP + CO2 + Decanoyl-ACP + ACP in the cytosol. fatty-acyl-ACP synthase (n-C10:0ACP), mitochondrial, no gene assigned.
- Decanoyl-ACP + Malonyl-acyl-carrierprotein- → CO2 + 3-oxododecanoyl-acp + ACP in the cytosol. Decanoyl-[acyl-carrier protein]:malonyl-[acyl-carrier-protein] C-acyltransferase (decarboxylating) (EC 2.3.1.85, 2.3.1.41, 2.3.1.180, 2.3.1.86, 2.3.1.179), encoded by bin86.fa_assembly.RAST.CDS.752 and bin86.fa_assembly.RAST.CDS.752_mRNA.
- H+ + Hexanoyl-ACP + Malonyl-acyl-carrierprotein- → CO2 + 3-oxooctanoyl-acp + ACP in the cytosol. hexanoyl-[acyl-carrier protein]:malonyl-[acyl-carrier-protein] C-acyltransferase (decarboxylating) (EC 2.3.1.85, 2.3.1.41, 2.3.1.180, 2.3.1.86, 2.3.1.179), encoded by bin86.fa_assembly.RAST.CDS.752 and bin86.fa_assembly.RAST.CDS.752_mRNA.
- Acetyl-CoA + Malonyl-acyl-carrierprotein- → CoA + CO2 + Acetoacetyl-ACP in the cytosol. FabH (EC 2.3.1.180), encoded by bin86.fa_assembly.RAST.CDS.752.
- Myristoyl-ACP + Malonyl-acyl-carrierprotein- → CO2 + 3-oxohexadecanoyl-acp + ACP in the cytosol. Tetradecanoyl-[acyl-carrier protein]:malonyl-[acyl-carrier-protein] C-acyltransferase (decarboxylating) (EC 2.3.1.85, 2.3.1.41, 2.3.1.180, 2.3.1.86, 2.3.1.179), encoded by bin86.fa_assembly.RAST.CDS.752 and bin86.fa_assembly.RAST.CDS.752_mRNA.

Genes: bin86.fa_assembly.RAST.CDS.752, bin86.fa_assembly.RAST.CDS.752_mRNA, bin86.fa_assembly.RAST.CDS.170_mRNA, bin86.fa_assembly.RAST.CDS.170, bin86.fa_assembly.RAST.CDS.215, bin86.fa_assembly.RAST.CDS.215_mRNA

Subsystem: Fatty acid biosynthesis